Pathway: Nitrotoluene degradation - Hymenobacter sp. APR13
KEGG pathway hym00633
Organism: Hymenobacter sp. APR13 (Prokaryotes > Bacteria > Bacteroidota > Hymenobacter)
The steps and any description are KEGG's general ones. This genome's genes are matched to them by orthology.
Class: Metabolism > Xenobiotics biodegradation and metabolism

## Reactions
- Trinitrotoluene => 4-Hydroxylamino-2,6-dinitrotoluene. Trinitrotoluene + 2 NADPH + 2 H+ <=> 4-Hydroxylamino-2,6-dinitrotoluene + 2 NADP+ + H2O (R08014, EC 1.-.-.-). Catalysed by N-ethylmaleimide reductase: N008_05385.
- Trinitrotoluene => 4-Hydroxylamino-2,6-dinitrotoluene. Trinitrotoluene + 2 NADH + 2 H+ <=> 4-Hydroxylamino-2,6-dinitrotoluene + 2 NAD+ + H2O (R08017, EC 1.-.-.-). Catalysed by N-ethylmaleimide reductase: N008_05385.
- Trinitrotoluene => 2-Hydroxylamino-4,6-dinitrotoluene. Trinitrotoluene + 2 NADH + 2 H+ <=> 2-Hydroxylamino-4,6-dinitrotoluene + 2 NAD+ + H2O (R08042, EC 1.-.-.-). Catalysed by N-ethylmaleimide reductase: N008_05385.
